Pentose phosphate pathway in Pseudomonas paraeruginosa PA7
Subsystem of Pseudomonas_aeruginosa_PA7_SEED_model (liaochen1988/Source_code_for_Pseudomonas_Metabolomics_Paper), a genome-scale metabolic model of Pseudomonas paraeruginosa PA7. It holds 14 reactions and 18 genes.
The model file names no subsystems; reactions are grouped by the subsystem or pathway that their identifiers have in BiGG, VMH, KEGG or MetaCyc, so a group may be only a fragment of its pathway.

- ATP + D-Ribose <-> ADP + H+ + ribose-5-phosphate in the cytosol_0. ATP:D-ribose 5-phosphotransferase (EC 2.7.1.15), encoded by fig|287.6657.peg.3292.
- ATP + ribose-5-phosphate <-> AMP + H+ + PRPP in the cytosol_0. ATP D ribose 5 phosphate diphosphotransferase (EC 2.7.6.1), encoded by fig|287.6657.peg.5242.
- Glyceraldehyde3-phosphate + Sedoheptulose7-phosphate <-> ribose-5-phosphate + D-Xylulose5-phosphate in the cytosol_0. Sedoheptulose 7 phosphate D glyceraldehyde 3 phosphate glycolaldehyde transferase (EC 2.2.1.1), encoded by fig|287.6657.peg.654.
- D-Ribulose5-phosphate <-> D-Xylulose5-phosphate in the cytosol_0. D-Ribulose-5-phosphate 3-epimerase (EC 5.1.3.1), encoded by fig|287.6657.peg.752 or fig|287.6657.peg.5807.
- Phosphate + D-Xylulose5-phosphate -> H2O + Glyceraldehyde3-phosphate + Acetylphosphate in the cytosol_0. D Xylulose 5 phosphate D glyceraldehyde 3 phosphate lyase adding phosphate acetyl phosphate forming (EC 4.1.2.22, 4.1.2.9), encoded by fig|287.6657.peg.1502.
- 2-Keto-3-deoxy-6-phosphogluconate <-> Pyruvate + Glyceraldehyde3-phosphate in the cytosol_0. 2 dehydro 3 deoxy D gluconate 6 phosphate D glyceraldehyde 3 phosphate lyase (EC 4.1.2.-, 4.1.2.14), encoded by (fig|287.6657.peg.1966 or fig|287.6657.peg.1913) and (fig|287.6657.peg.1913 or fig|287.6657.peg.1966).
- Glyceraldehyde3-phosphate + Sedoheptulose7-phosphate <-> D-fructose-6-phosphate + D-Erythrose4-phosphate in the cytosol_0. sedoheptulose 7 phosphate D glyceraldehyde 3 phosphate glyceronetransferase (EC 2.2.1.2), encoded by fig|287.6657.peg.2318.
- ATP + Glycerate <-> ADP + H+ + 2-Phospho-D-glycerate in the cytosol_0. ATP R glycerate 2 phosphotransferase (EC 2.7.1.-, 2.7.1.165, 2.7.1.31), encoded by fig|287.6657.peg.6207.
- ADP + H+ + deoxyribose-5-phosphate <-> ATP + Thyminose in the cytosol_0. Deoxyribokinase (EC 2.7.1.15), encoded by fig|287.6657.peg.3292.
- FAD + H+ + GLCN <-> 2-Dehydro-D-gluconate + FADH2 in the cytosol_0. D-Gluconate:(acceptor) 2-oxidoreductase (EC 1.1.99.3), encoded by fig|287.6657.peg.2928 or fig|287.6657.peg.2929 or fig|287.6657.peg.2927.
- ATP + GLCN <-> ADP + H+ + 6-Phospho-D-gluconate in the cytosol_0. ATP:D-Gluconate 6-phosphotransferase (EC 2.7.1.12), encoded by fig|287.6657.peg.2891 or fig|287.6657.peg.2891.
- 6-Phospho-D-gluconate -> H2O + 2-Keto-3-deoxy-6-phosphogluconate in the cytosol_0. 6 Phospho D gluconate hydro lyase2 dehydro 3 deoxy 6 phospho D gluconate forming (EC 4.2.1.12), encoded by fig|287.6657.peg.1899.
- NADP + beta-D-Glucose 6-phosphate <-> NADPH + H+ + 6-phospho-D-glucono-1-5-lactone in the cytosol_0. beta-D-Glucose-6-phosphate:NADP+ 1-oxoreductase (EC 1.1.1.49), encoded by fig|287.6657.peg.1911 or fig|287.6657.peg.6120.
- H2O + 6-phospho-D-glucono-1-5-lactone -> H+ + 6-Phospho-D-gluconate in the cytosol_0. 6-Phospho-D-glucono-1,5-lactone lactonohydrolase (EC 3.1.1.31), encoded by fig|287.6657.peg.1912.